Cardiolipin Biosynthesis CL(a-13:0/15:0/19:0/21:0) (SMP0232072)

Organism: Homo sapiens
Category: Metabolite Pathway / Metabolic

Reactions among these elements
1. Dihydroxyacetone phosphate + NADH => Glycerol 3-phosphate + NAD; catalyst: Glycerol-3-phosphate dehydrogenase [NAD(+)], cytoplasmic (GPD1)
2. Anteisotridecanoyl-CoA + Glycerol 3-phosphate => Coenzyme A + LysoPA(a-13:0/0:0); catalyst: Glycerol-3-phosphate acyltransferase (GPAM)

Proteins
Glycerol-3-phosphate dehydrogenase [NAD(+)], cytoplasmic (GPD1, P21695); 1-Acyl-sn-glycerol-3-phosphate acyltransferase epsilon (AGPAT5, Q9NUQ2); Phosphatidate cytidylyltransferase 2 (CDS2, O95674); CDP-diacylglycerol--glycerol-3-phosphate 3-phosphatidyltransferase, mitochondrial (PGS1, Q32NB8); Phosphatidylglycerophosphatase and protein-tyrosine phosphatase 1 (PTPMT1, Q8WUK0); Cardiolipin synthase (CRLS1, Q9UJA2); Glycerol-3-phosphate acyltransferase

Genes in the diagram
GPAM

Metabolites
Anteisotridecanoyl-CoA; Coenzyme A; Cytidine monophosphate; Cytidine triphosphate; Dihydroxyacetone phosphate; Glycerol 3-phosphate; Hydrogen Ion; LysoPA(a-13:0/0:0); NAD; NADH; Pentadecanoyl-CoA; PG(16:0/16:0); Phosphate; Pyrophosphate; Water

Summary
Cardiolipin (CL) is an important component of the inner mitochondrial membrane where it constitutes about 20% of the total lipid composition. It is essential for the optimal function of numerous enzymes that are involved in mitochondrial energy metabolism (Wikipedia). Cardiolipin biosynthesis occurs mainly in the mitochondria, but there also exists an alternative synthesis route for CDP-diacylglycerol that takes place in the endoplasmic reticulum. This second route may supplement this pathway. All membrane-localized enzymes are coloured dark green in the image. First, dihydroxyacetone phosphate (or glycerone phosphate) from glycolysis is used by the cytosolic enzyme glycerol-3-phosphate dehydrogenase [NAD(+)] to synthesize sn-glycerol 3-phosphate. Second, the mitochondrial outer membrane enzyme glycerol-3-phosphate acyltransferase esterifies an acyl-group to the sn-1 position of sn-glycerol 3-phosphate to form 1-acyl-sn-glycerol 3-phosphate (lysophosphatidic acid or LPA). Third, the enzyme 1-acyl-sn-glycerol-3-phosphate acyltransferase converts LPA into phosphatidic acid (PA or 1,2-diacyl-sn-glycerol 3-phosphate) by esterifying an acyl-group to the sn-2 position of the glycerol backbone. PA is then transferred to the inner mitochondrial membrane to continue cardiolipin synthesis. Fourth, magnesium-dependent phosphatidate cytidylyltransferase catalyzes the conversion of PA into CDP-diacylglycerol. Fifth, CDP-diacylglycerol--glycerol-3-phosphate 3-phosphatidyltransferase synthesizes phosphatidylglycerophosphate (PGP). Sixth, phosphatidylglycerophosphatase and protein-tyrosine phosphatase dephosphorylates PGP to form phosphatidylglycerol (PG). Last, cardiolipin synthase catalyzes the synthesis of cardiolipin by transferring a phosphatidyl group from a second CDP-diacylglycerol to PG. It requires a divalent metal cation cofactor.

References
PMID 16678169, PMID 21173190, PMID 22409430, PMID 18238778, PMID 16460752, PMID 24549054, PMID 7772607, PMID 14702039, PMID 17974005